Streptomycin biosynthesis in Enterococcus faecalis
Subsystem of Enterococcus faecalis (RamanLab/Metabolic-Modelling-of-the-ISS-Microbiome), a genome-scale metabolic model of Enterococcus faecalis. It holds 7 reactions and 9 genes.
The model file names no subsystems; reactions are grouped by the subsystem or pathway that their identifiers have in BiGG, VMH, KEGG or MetaCyc, so a group may be only a fragment of its pathway.

- ATP + D-Glucose ⇌ ADP + H+ + D-glucose-6-phosphate in the cytosol. ATP:D-glucose 6-phosphotransferase (EC 2.7.1.2, 2.7.1.1), encoded by EA81_RS10155.
- Glucose-1-phosphate + TTP → PPi + dTDPglucose in the cytosol. dTTP:alpha-D-glucose-1-phosphate thymidylyltransferase (EC 2.7.7.24), encoded by EA81_RS07995.
- dTDPglucose → H2O + dTDP-4-oxo-6-deoxy-D-glucose in the cytosol. dTDPglucose 4,6-hydro-lyase (EC 4.2.1.46), encoded by EA81_RS07985 and EA81_RS07900.
- dTDP-4-oxo-6-deoxy-D-glucose ⇌ dTDP-4-oxo-L-rhamnose in the cytosol. dTDP-4-dehydro-6-deoxy-D-glucose 3,5-epimerase (EC 5.1.3.13), encoded by EA81_RS07990.
- NADP + dTDP-rhamnose ⇌ NADPH + H+ + dTDP-4-oxo-L-rhamnose in the cytosol. dTDP-6-deoxy-L-mannose:NADP+ 4-oxidoreductase (EC 1.1.1.133), encoded by EA81_RS07980.
- H2O + Inositol 3-phosphate → Phosphate + L-Inositol in the cytosol. 1D-myo-Inositol 3-phosphate phosphohydrolase (EC 3.1.3.25), encoded by EA81_RS08785.
- NAD + L-Inositol ⇌ NADH + H+ + 2-Inosose in the cytosol. myo-Inositol:NAD+ 2-oxidoreductase (EC 1.1.1.18), encoded by EA81_RS08240 or EA81_RS08240 or EA81_RS08245.

Genes: EA81_RS10155, EA81_RS07990, EA81_RS07985, EA81_RS07900, EA81_RS08240, EA81_RS08245, EA81_RS07995, EA81_RS08785, EA81_RS07980